One subsystem of iNovo (GLBRC/iNovo), a genome-scale metabolic model of an organism or community that the file does not name: 9 reactions and 9 genes.
The model file names no subsystems; reactions are grouped by the subsystem or pathway that their identifiers have in BiGG, VMH, KEGG or MetaCyc, so a group may be only a fragment of its pathway.

1. chitobiose N-acetylglucosaminohydrolase
   Chitobiose + H2O -> 2 N-acetyl-d-glucosamine  (cytosol)
   Genes: Saro_1091 or Saro_2417

2. N-Acetyl-D-glucosamine-6-phosphate amidohydrolase
   N-acetyl-d-glucosamine 6-phosphate + H2O <-> D-glucosamine 6-phosphate + acetate  (cytosol)
   Genes: Saro_2414

3. D-Glucosamine 1-phosphate 1,6-phosphomutase
   alpha-D-glucosamine 1-phosphate <-> D-glucosamine 6-phosphate  (cytosol)
   Genes: Saro_0481

4. Acetyl-CoA:D-glucosamine-1-phosphate N-acetyltransferase
   Acetyl-CoA + alpha-D-glucosamine 1-phosphate -> CoA + N-acetyl-alpha-d-glucosamine 1-phosphate  (cytosol)
   Genes: Saro_1199

5. UTP:N-acetyl-alpha-D-glucosamine-1-phosphate uridylyltransferase
   UTP + N-acetyl-alpha-d-glucosamine 1-phosphate -> Diphosphate + UDP-N-acetyl-alpha-D-glucosamine  (cytosol)
   Genes: Saro_1199

6. UDP-N-acetyl-D-glucosamine 2-epimerase
   UDP-N-acetyl-alpha-D-glucosamine -> UDP-N-acetyl-D-mannosamine  (cytosol)
   Genes: Saro_3149

7. UDP-N-acetyl-alpha-D-mannosamine:NAD+ 6-oxidoreductase
   UDP-N-acetyl-D-mannosamine + 2 NAD+ + H2O -> UDP-N-acetyl-D-mannosaminouronate + 2 NADH + 2 H+  (cytosol)
   Genes: Saro_3148

8. Phosphoenolpyruvate:UDP-N-acetyl-D-glucosamine 1-carboxyvinyl-transferase
   Phosphoenolpyruvate + UDP-N-acetyl-alpha-D-glucosamine -> UDP-N-acetyl-3-(1-carboxyvinyl)-D-glucosamine + Orthophosphate  (cytosol)
   Genes: Saro_0449

9. UDP-N-acetylmuramate:NADP+ oxidoreductase
   UDP-N-acetyl-3-(1-carboxyvinyl)-D-glucosamine + NADPH + H+ -> UDP-N-acetylmuramate + NADP+  (cytosol)
   Genes: Saro_1135

Genes: Saro_1091, Saro_2417, Saro_1199, Saro_3149, Saro_0449, Saro_2414, Saro_0481, Saro_1135, Saro_3148

Subsystem: Amino sugar and nucleotide sugar metabolism